Membrane bioenergetics in an organism or community that the file does not name
Subsystem of SRR9219862.asm1 (Gibbons-Lab/2021_microbiome_course_data), a genome-scale metabolic model of an organism or community that the file does not name. It holds 5 reactions and 16 genes.
The model file names no subsystems; reactions are grouped by the subsystem or pathway that their identifiers have in BiGG, VMH, KEGG or MetaCyc, so a group may be only a fragment of its pathway.

1. Menaquinol oxidase  71 protons
   2 H+ [cytosol] + Menaquinol 7 [cytosol] + 0.5 O2 [cytosol] -> H2O [cytosol] + 2 H+ [extracellular space] + Menaquinone 7 [cytosol]
   Genes: (k141_422_10 and k141_422_11) or (k141_75_63 and k141_75_64) or (k141_422_10 and k141_588_46 and k141_903_35 and k141_903_36)

2. Menauinol oxidase  72 protons
   4 H+ [cytosol] + Menaquinol 7 [cytosol] + 0.5 O2 [cytosol] -> H2O [cytosol] + 4 H+ [extracellular space] + Menaquinone 7 [cytosol]
   Genes: k141_75_63 and k141_75_64 and k141_75_65

3. FMN reductase  NADPH dependent
   FMN C17H19N4O9P + H+ + NADPH -> Flavin mononucleotide reduced C17H21N4O9P + NADP+  (cytosol)
   Genes: k141_903_70

4. Heme O synthase, EC 2.5.1.-
   Farnesyl diphosphate + H2O + Protoheme -> Heme O C49H56FeN4O5 + Diphosphate  (cytosol)
   Genes: k141_75_61

5. Nitrate reductase
   2 H+ [cytosol] + Menaquinol 7 [cytosol] + Nitrate [cytosol] -> H2O [cytosol] + 2 H+ [extracellular space] + Menaquinone 7 [cytosol] + Nitrite [cytosol]
   Genes: k141_715_28 or (k141_63_6 and k141_715_28) or (k141_1218_20 and k141_166_68 and k141_166_70) or (k141_1218_20 and k141_166_68 and k141_166_71)

Genes: k141_422_10, k141_422_11, k141_75_63, k141_75_64, k141_588_46, k141_903_35, k141_903_36, k141_75_65, k141_903_70, k141_75_61, k141_715_28, k141_63_6, k141_1218_20, k141_166_68, k141_166_70, k141_166_71